glucosylglycerol biosynthesis in an organism or community that the file does not name
Subsystem of bin.57 (ParkinsonLab/Chicken_microbiome), a genome-scale metabolic model of an organism or community that the file does not name. It holds 6 reactions and 2 genes.

1. ATP:alpha-D-glucose-1-phosphate adenylyltransferase, EC 2.7.7.27
   ATP + Glucose-1-phosphate <-> PPi + ADPglucose  (cytosol)
   Genes: k141_6613_3_932

2. alpha-D-Glucose 1-phosphate 1,6-phosphomutase, EC 5.4.2.2, 2.7.5.1
   Glucose-1-phosphate <-> D-glucose-6-phosphate  (cytosol)

3. D-Ribose 1,5-phosphomutase, EC 5.4.2.7, 2.7.5.6
   Ribose 1-phosphate <-> ribose-5-phosphate  (cytosol)
   Genes: k141_777300_6627_7733

4. alpha-D-Hexose 1-phosphate 1,6-phosphomutase, EC 5.4.2.2, 2.7.5.1
   alpha-D-Hexose 1-phosphate <-> alpha-D-Hexose 6-phosphate  (cytosol)

5. alpha-D-glucose 1,6-phosphomutase, EC 5.4.2.2, 2.7.5.1
   Glucose-1-phosphate <-> beta-D-Glucose 6-phosphate  (cytosol)

6. D-Ribose 1,5-phosphomutase, EC 5.4.2.7, 2.7.5.6
   Ribose 1-phosphate <-> alpha-D-Ribose 5-phosphate  (cytosol)
   Genes: k141_777300_6627_7733